Pathway: Other types of O-glycan biosynthesis - Corynebacterium ulcerans 0102
KEGG pathway cue00514
Organism: Corynebacterium ulcerans 0102 (Prokaryotes > Bacteria > Actinomycetota > Corynebacterium)
Projected from a reference pathway through KEGG orthologs, so not all of it need apply to this organism.
Class: Metabolism > Glycan biosynthesis and metabolism

O-linked glycosylation is the attachment of monosaccharides to the hydroxyl groups of amino acids, mostly serine and threonine, and is found in eukaryotes, archaea and bacteria. O-glycans exhibit diverse types of modifications where the innermost monosaccharide is N-acetylgalactosamine (map00512), mannose in mammals (map00515), and others (this map) including N-acetylglucosamine, fucose, glucose, galactose, mannose in yeast and arabinose in plants.

Reactions
- Dolichyl phosphate D-mannose + [Protein]-L-serine <=> Dolichyl phosphate + G13027 (R07620, EC 2.4.1.109). Catalysed by dolichyl-phosphate-mannose-protein mannosyltransferase: CULC0102_0828.
